SRR9220216.asm1 (Gibbons-Lab/2021_microbiome_course_data): Murein Recycling
Organism: an organism or community that the file does not name
38 reactions and 47 genes.
The model file names no subsystems; reactions are grouped by the subsystem or pathway that their identifiers have in BiGG, VMH, KEGG or MetaCyc, so a group may be only a fragment of its pathway.

- D-Alanyl-D-alanine + H2O => 2 D-Alanine in the cytosol. D-alanine-D-alanine dipeptidase (EC 3.4.13.22), encoded by k141_145_20 or k141_252_32.
- H2O + Two disacharide linked murein units, tripeptide crosslinked tetrapeptide (A2pm->D-ala) (middle of chain) => Two linked disacharide tetrapeptide and tripeptide murein units (uncrosslinked, middle of chain) in the periplasm. Murein D,D-endopeptidase (murein3px4p) (periplasm), encoded by k141_119_164 or k141_122_143 or k141_208_14 or k141_240_40 or k141_252_27 or k141_49_19 or k141_84_41.
- Two linked disacharide tetrapeptide and tripeptide murein units (uncrosslinked, middle of chain) => N-Acetyl-D-glucosamine(anhydrous)N-Acetylmuramyl-tripeptide + N-Acetyl-D-glucosamine(anhydrous)N-Acetylmuramyl-tetrapeptide in the periplasm. Murein lytic transglycosylase (murein4p3p) (periplasm), encoded by k141_12_39 or k141_153_19 or k141_20_27 or k141_230_47 or k141_246_87 or k141_271_63 or k141_277_39 or k141_71_40.
- N-Acetyl-D-glucosamine(anhydrous)N-Acetylmuramyl-tripeptide + H2O => L-alanine-D-glutamate-meso-2,6-diaminoheptanedioate + N-Acetyl-D-glucosamine(anhydrous)N-Acetylmuramic acid in the periplasm. N-Acetyl-D-glucosamine(anhydrous)N-Acetylmuramyl-tripeptide amidase (periplasm), encoded by k141_103_124 or k141_259_32 or k141_271_57 or k141_45_35.
- L-alanine-D-glutamate-meso-2,6-diaminoheptanedioate [periplasm] + ATP [cytosol] + H2O [cytosol] => L-alanine-D-glutamate-meso-2,6-diaminoheptanedioate [cytosol] + ADP [cytosol] + H+ [cytosol] + Phosphate [cytosol]. Tripeptide (LalaDgluMdap) transport via ABC system (periplasm), encoded by k141_208_10 or k141_208_11 or k141_208_12 or k141_208_9 or (k141_208_10 and k141_208_11 and k141_208_12 and k141_208_9) or (k141_13_39 and k141_13_40 and k141_13_41 and k141_13_42 and k141_13_43) or (k141_13_39 and k141_13_40 and k141_13_41 and k141_13_42 and k141_265_73).
- L-alanine-D-glutamate-meso-2,6-diaminoheptanedioate + H2O => Meso-2,6-Diaminoheptanedioate + L-alanine-D-glutamate in the cytosol. L-alanyl-gamma-D-glutamyl-meso-diaminopimelate hydrolase, encoded by k141_265_72.
- L-alanine-D-glutamate <=> L-alanine-L-glutamate in the cytosol. L-alanyl-gamma-glutamate epimerase (EC 5.1.1.20), encoded by k141_265_71.
- L-alanine-L-glutamate + H2O => L-Alanine + L-Glutamate in the cytosol. L-alanyl-gamma-L-glutamate peptidase (EC 3.4.13.18), encoded by k141_16_24 or k141_183_9 or k141_246_24.
- L-alanine-D-glutamate-meso-2,6-diaminoheptanedioate + ATP + UDP-N-acetylmuramate => ADP + H+ + Phosphate + UDP-N-acetylmuramoyl-L-alanyl-D-gamma-glutamyl-meso-2,6-diaminopimelate in the cytosol. UDP-N-acetylmuramate:L-alanyl-gamma-D-glutamyl-meso-diaminopimelate ligase, encoded by k141_233_19.
- N-Acetyl-D-glucosamine(anhydrous)N-Acetylmuramic acid [periplasm] + H+ [periplasm] => N-Acetyl-D-glucosamine(anhydrous)N-Acetylmuramic acid [cytosol] + H+ [cytosol]. GlcNAc-anhMurNAc transport in via proton symport (periplasm), encoded by k141_35_11.
- N-Acetyl-D-glucosamine(anhydrous)N-Acetylmuramic acid + H2O => N-Acetyl-D-glucosamine + 1,6-anhydrous-N-Acetylmuramate in the cytosol. N-Acetyl-D-glucosamine(anhydrous)N-Acetylmuramyl beta -1,4-N-acetylglucosaminidase, encoded by k141_230_37 or k141_257_13.
- N-Acetyl-D-glucosamine + ATP => N-Acetyl-D-glucosamine 6-phosphate + ADP + H+ in the cytosol. N-acetylglucosamine kinase (EC 2.7.1.59), encoded by k141_230_25.
- 1,6-anhydrous-N-Acetylmuramate + ATP + H2O => N-acetylmuramate 6-phosphate + ADP + H+ in the cytosol. 1,6-anhydrous-N-Acetylmuramate kinase, encoded by k141_240_55 or k141_240_56.
- N-Acetyl-D-glucosamine(anhydrous)N-Acetylmuramyl-tripeptide [periplasm] + H+ [periplasm] => N-Acetyl-D-glucosamine(anhydrous)N-Acetylmuramyl-tripeptide [cytosol] + H+ [cytosol]. GlcNAc-anhMurNAc tripeptide transport in via proton symport (periplasm), encoded by k141_35_11.
- N-Acetyl-D-glucosamine(anhydrous)N-Acetylmuramyl-tripeptide + H2O => L-alanine-D-glutamate-meso-2,6-diaminoheptanedioate + N-Acetyl-D-glucosamine(anhydrous)N-Acetylmuramic acid in the cytosol. N-Acetyl-D-glucosamine(anhydrous)N-Acetylmuramyl-tripeptide amidase, encoded by k141_271_57 or k141_283_4.
- N-Acetyl-D-glucosamine(anhydrous)N-Acetylmuramyl-tripeptide + H2O => N-Acetyl-D-glucosamine + 1,6-anhydrous-N-Acetylmuramyl-tripeptide in the cytosol. N-Acetyl-D-glucosamine(anhydrous)N-Acetylmuramyl-tripeptide beta -1,4-N-acetylglucosaminidase, encoded by k141_230_37 or k141_257_13.
- 1,6-anhydrous-N-Acetylmuramyl-tripeptide + H2O => L-alanine-D-glutamate-meso-2,6-diaminoheptanedioate + 1,6-anhydrous-N-Acetylmuramate in the cytosol. Anhydrous-N-Acetylmuramyl-tripeptide amidase, encoded by k141_271_57 or k141_283_4.
- N-Acetyl-D-glucosamine(anhydrous)N-Acetylmuramyl-tetrapeptide + H2O => L-alanine-D-glutamate-meso-2,6-diaminoheptanedioate-D-alanine + N-Acetyl-D-glucosamine(anhydrous)N-Acetylmuramic acid in the periplasm. N-Acetyl-D-glucosamine(anhydrous)N-Acetylmuramyl-tetrapeptide amidase (periplasm), encoded by k141_103_124 or k141_259_32 or k141_271_57 or k141_45_35.
- L-alanine-D-glutamate-meso-2,6-diaminoheptanedioate-D-alanine + H2O => L-alanine-D-glutamate-meso-2,6-diaminoheptanedioate + D-Alanine in the periplasm. Tetrapeptide L,D-carboxypeptidase (periplasm), encoded by k141_208_14.
- L-alanine-D-glutamate-meso-2,6-diaminoheptanedioate-D-alanine [periplasm] + ATP [cytosol] + H2O [cytosol] => L-alanine-D-glutamate-meso-2,6-diaminoheptanedioate-D-alanine [cytosol] + ADP [cytosol] + H+ [cytosol] + Phosphate [cytosol]. Tetrapeptide (LalaDgluMdapDala) transport via ABC system (periplasm), encoded by k141_208_10 or k141_208_11 or k141_208_12 or k141_208_9 or (k141_13_39 and k141_13_40 and k141_13_41 and k141_13_42) or (k141_208_10 and k141_208_11 and k141_208_12 and k141_208_9) or (k141_13_39 and k141_13_40 and k141_13_41 and k141_13_42 and k141_13_43).
- L-alanine-D-glutamate-meso-2,6-diaminoheptanedioate-D-alanine + H2O => L-alanine-D-glutamate-meso-2,6-diaminoheptanedioate + D-Alanine in the cytosol. Tetrapeptide L,D-carboxypeptidase, encoded by k141_20_26.
- L-alanine-D-glutamate-meso-2,6-diaminoheptanedioate-D-alanine + ATP + UDP-N-acetylmuramate => ADP + H+ + Phosphate + UDP-N-acetylmuramoyl-L-alanyl-D-gamma-glutamyl-meso-2,6-diaminopimelate-D-alanine in the cytosol. UDP-N-acetylmuramate:L-alanyl-gamma-D-glutamyl-meso-diaminopimelate-D-alanine ligase, encoded by k141_233_19.
- H2O + UDP-N-acetylmuramoyl-L-alanyl-D-gamma-glutamyl-meso-2,6-diaminopimelate-D-alanine => D-Alanine + UDP-N-acetylmuramoyl-L-alanyl-D-gamma-glutamyl-meso-2,6-diaminopimelate in the cytosol. UDP-N-acetylmuramoyl-L-alanyl-D-gamma-glutamyl-meso-2,6-diaminopimelate-D-alanine L,D-carboxypeptidase, encoded by k141_20_26.
- N-Acetyl-D-glucosamine(anhydrous)N-Acetylmuramyl-tetrapeptide + H2O => D-Alanine + N-Acetyl-D-glucosamine(anhydrous)N-Acetylmuramyl-tripeptide in the periplasm. N-Acetyl-D-glucosamine(anhydrous)N-Acetylmuramyl-tetrapeptide L,D-carboxypeptidase (periplasmic), encoded by k141_208_14.
- N-Acetyl-D-glucosamine(anhydrous)N-Acetylmuramyl-tetrapeptide [periplasm] + H+ [periplasm] => N-Acetyl-D-glucosamine(anhydrous)N-Acetylmuramyl-tetrapeptide [cytosol] + H+ [cytosol]. GlcNAc-anhMurNAc tetrapeptide transport in via proton symport (periplasm), encoded by k141_35_11.
- N-Acetyl-D-glucosamine(anhydrous)N-Acetylmuramyl-tetrapeptide + H2O => L-alanine-D-glutamate-meso-2,6-diaminoheptanedioate-D-alanine + N-Acetyl-D-glucosamine(anhydrous)N-Acetylmuramic acid in the cytosol. N-Acetyl-D-glucosamine(anhydrous)N-Acetylmuramyl-tetrapeptide amidase, encoded by k141_271_57 or k141_283_4.
- N-Acetyl-D-glucosamine(anhydrous)N-Acetylmuramyl-tetrapeptide + H2O => D-Alanine + N-Acetyl-D-glucosamine(anhydrous)N-Acetylmuramyl-tripeptide in the cytosol. N-Acetyl-D-glucosamine(anhydrous)N-Acetylmuramyl-tetrapeptide L,D-carboxypeptidase, encoded by k141_20_26.
- N-Acetyl-D-glucosamine(anhydrous)N-Acetylmuramyl-tetrapeptide + H2O => N-Acetyl-D-glucosamine + 1,6-anhydrous-N-Acetylmuramyl-tetrapeptide in the cytosol. N-Acetyl-D-glucosamine(anhydrous)N-Acetylmuramyl-tetrapeptide beta -1,4-N-acetylglucosaminidase, encoded by k141_230_37 or k141_257_13.
- 1,6-anhydrous-N-Acetylmuramyl-tetrapeptide + H2O => L-alanine-D-glutamate-meso-2,6-diaminoheptanedioate-D-alanine + 1,6-anhydrous-N-Acetylmuramate in the cytosol. Anhydrous-N-Acetylmuramyl-tetrapeptide amidase, encoded by k141_271_57 or k141_283_4.
- 1,6-anhydrous-N-Acetylmuramyl-tetrapeptide + H2O => D-Alanine + 1,6-anhydrous-N-Acetylmuramyl-tripeptide in the cytosol. Anhydrous-N-Acetylmuramyl-tetrapeptide L,D-carboxypeptidase, encoded by k141_20_26.
- H2O + Two disacharide linked murein units, pentapeptide crosslinked tetrapeptide (A2pm->D-ala) (middle of chain) => Two linked disacharide pentapeptide and tetrapeptide murein units (uncrosslinked, middle of chain) in the periplasm. Murein D,D-endopeptidase (murein5px4p) (periplasm), encoded by k141_119_164 or k141_122_143 or k141_208_14 or k141_240_40 or k141_252_27 or k141_49_19 or k141_84_41.
- H2O + Three disacharide linked murein units (tetrapeptide crosslinked tetrapeptide (A2pm->D-ala) & tetrapeptide corsslinked tetrapeptide (A2pm->D-ala)) (middle of chain) => Three disacharide linked murein units (tetrapeptide crosslinked tetrapeptide (A2pm->D-ala), one uncrosslinked tetrapaptide) (middle of chain) in the periplasm. Murein D,D-endopeptidase (murein4px4px4p) (periplasm), encoded by k141_119_164 or k141_122_143 or k141_208_14 or k141_240_40 or k141_252_27 or k141_49_19 or k141_84_41.
- Three disacharide linked murein units (tetrapeptide crosslinked tetrapeptide (A2pm->D-ala), one uncrosslinked tetrapaptide) (middle of chain) => N-Acetyl-D-glucosamine(anhydrous)N-Acetylmuramyl-tetrapeptide + Two disacharide linked murein units, tetrapeptide corsslinked tetrapeptide (A2pm->D-ala) (middle of chain) in the periplasm. Murein lytic transglycosylase (murein4px4p4p) (periplasm), encoded by k141_12_39 or k141_153_19 or k141_20_27 or k141_230_47 or k141_246_87 or k141_271_63 or k141_277_39 or k141_71_40.
- H2O + Two disacharide linked murein units, tetrapeptide corsslinked tetrapeptide (A2pm->D-ala) (middle of chain) => Two linked disacharide tetrapeptide murein units (uncrosslinked, middle of chain) in the periplasm. Murein D,D-endopeptidase (murein4px4p) (periplasm), encoded by k141_119_164 or k141_122_143 or k141_208_14 or k141_240_40 or k141_252_27 or k141_49_19 or k141_84_41.
- Two linked disacharide tetrapeptide murein units (uncrosslinked, middle of chain) => 2 N-Acetyl-D-glucosamine(anhydrous)N-Acetylmuramyl-tetrapeptide in the periplasm. Murein lytic transglycosylase (murein4p4p) (periplasm), encoded by k141_12_39 or k141_153_19 or k141_20_27 or k141_230_47 or k141_246_87 or k141_271_63 or k141_277_39 or k141_71_40.
- H2O + Two disacharide linked murein units, tripeptide crosslinked tripeptide (A2pm->A2pm) (middle of chain) => Two linked disacharide tripeptide murein units (uncrosslinked, middle of chain) in the periplasm. Murein L,D-endopeptidase (murein3px3p) (periplasm), encoded by k141_119_164 or k141_119_74 or k141_122_143 or k141_128_37.
- Two linked disacharide tripeptide murein units (uncrosslinked, middle of chain) => 2 N-Acetyl-D-glucosamine(anhydrous)N-Acetylmuramyl-tripeptide in the periplasm. Murein lytic transglycosylase (murein3p3p) (periplasm), encoded by k141_12_39 or k141_153_19 or k141_20_27 or k141_230_47 or k141_246_87 or k141_271_63 or k141_277_39 or k141_71_40.
- H2O + Two disacharide linked murein units, pentapeptide corsslinked tripeptide (A2pm->A2pm) (middle of chain) => Two linked disacharide pentapeptide and tripeptide murein units (uncrosslinked, middle of chain) in the periplasm. Murein L,D-endopeptidase (murein5px3p) (periplasm), encoded by k141_119_164 or k141_119_74 or k141_122_143 or k141_128_37.

Genes: k141_208_10, k141_208_11, k141_208_12, k141_208_9, k141_13_39, k141_13_40, k141_13_41, k141_13_42, k141_13_43, k141_265_73, k141_20_26, k141_208_14, k141_230_25, k141_271_57, k141_283_4, k141_103_124, k141_259_32, k141_45_35, k141_230_37, k141_257_13, k141_35_11, k141_145_20, k141_252_32, k141_265_71, k141_240_55, k141_240_56, k141_265_72, k141_16_24, k141_183_9, k141_246_24, k141_119_164, k141_122_143, k141_240_40, k141_252_27, k141_49_19, k141_84_41, k141_119_74, k141_128_37, k141_12_39, k141_153_19, k141_20_27, k141_230_47, k141_246_87, k141_271_63, k141_277_39, k141_71_40, k141_233_19